Benzoate degradation in Coxiella burnetii (strain RSA 331 / Henzerling II)
Subsystem of Path2Models BMID000000140478, a genome-scale metabolic model of Coxiella burnetii (strain RSA 331 / Henzerling II). It holds 6 reactions and 6 genes.
The model assigns no subsystems; reactions are grouped by the KEGG pathway of their KEGG reaction, so a group may be only a fragment of its pathway. Arrows are two-way because the pipeline did not curate directions.

1. (S)-3-Hydroxybutanoyl-CoA hydro-lyase, EC 4.2.1.-, 4.2.1.116, 4.2.1.17, 4.2.1.55
   H2O + crotonoyl-CoA(4-) ⇌ (S)-3-hydroxybutanoyl-CoA(4-)  (intracellular)
   Genes: COXBURSA331_A0690 or MetaCyc_GI0X_970_MONOMER or MetaCyc_GI0X_2066_MONOMER
   KEGG R03026

2. (S)-3-Hydroxybutanoyl-CoA:NADP+ oxidoreductase, EC 1.1.1.157, 1.1.1.35
   H(+) + acetoacetyl-CoA(4-) + NADPH ⇌ (S)-3-hydroxybutanoyl-CoA(4-) + NADP(+)  (intracellular)
   Genes: COXBURSA331_A0690
   KEGG R01976

3. Acetyl-CoA:acetyl-CoA C-acetyltransferase, EC 2.3.1.16, 2.3.1.9
   CoA + acetoacetyl-CoA(4-) ⇌ 2 acetyl-CoA(4-)  (intracellular)
   Genes: COXBURSA331_A0689 or COXBURSA331_A0965
   KEGG R00238

4. acetaldehyde:NAD+ oxidoreductase (CoA-acetylating), EC 1.2.1.10
   H(+) + NADH(2-) + acetyl-CoA(4-) ⇌ CoA + acetaldehyde + NAD(+)  (intracellular)
   KEGG R00228

5. 2-Hydroxymuconate semialdehyde:NAD+ 6-oxidoreductase, EC 1.2.1.-, 1.2.1.32, 1.2.1.85
   2-Hydroxymuconate semialdehyde + H2O + NAD(+) ⇌ H(+) + NADH(2-) + (3E)-2-oxohex-3-enedioate  (intracellular)
   Genes: MetaCyc_GI0X_749_MONOMER
   KEGG R02762

6. 4-Oxalocrotonate carboxy-lyase, EC 4.1.1.77
   H(+) + (3E)-2-oxohex-3-enedioate ⇌ CO(2) + 2-Hydroxy-2,4-pentadienoate  (intracellular)
   KEGG R02602

Genes: COXBURSA331_A0690, MetaCyc_GI0X_970_MONOMER, MetaCyc_GI0X_2066_MONOMER, COXBURSA331_A0689, COXBURSA331_A0965, MetaCyc_GI0X_749_MONOMER